colupulone and cohumulone biosynthesis in Roseicyclus elongatus
Subsystem of Roseibacterium-elongatum (paromita98/RECONSTRUCTION-OF-GENOME-SCALE-METABOLIC-MODEL), a genome-scale metabolic model of Roseicyclus elongatus. It holds 3 reactions and 4 genes.

1. Acetate:CoA ligase (AMP-forming), EC 6.2.1.1
   ATP + CoA + Acetate → PPi + H+ + AMP + Acetyl-CoA  (cytosol)
   Genes: NZ_CP004372_1_2118668_2117061 or NZ_CP004372_1_3227041_3228984 or NZ_CP004372_1_3516932_3515064 or NZ_CP004372_1_549935_551833

2. ATP:acetate adenylyltransferase, EC 6.2.1.1
   ATP + Acetate → PPi + Acetyl adenylate  (cytosol)
   Genes: NZ_CP004372_1_2118668_2117061 or NZ_CP004372_1_3227041_3228984 or NZ_CP004372_1_3516932_3515064 or NZ_CP004372_1_549935_551833

3. acetyl adenylate:CoA acetyltransferase, EC 6.2.1.1
   CoA + Acetyl adenylate → H+ + AMP + Acetyl-CoA  (cytosol)
   Genes: NZ_CP004372_1_2118668_2117061 or NZ_CP004372_1_3227041_3228984 or NZ_CP004372_1_3516932_3515064 or NZ_CP004372_1_549935_551833